# RNA polymerase - Cupriavidus sp. USMAA2-4
KEGG pathway cuu03020
Organism: Cupriavidus sp. USMAA2-4 (Prokaryotes > Bacteria > Betaproteobacteria > Cupriavidus)
Projected from a reference pathway through KEGG orthologs, so not all of it need apply to this organism.
Class: Genetic Information Processing > Transcription

Genes:
  BKK79_12295: DNA-directed RNA polymerase subunit beta [K03043; EC 2.7.7.6]
  BKK79_12300: DNA-directed RNA polymerase subunit beta' [K03046; EC 2.7.7.6]
  BKK79_12485: DNA-directed RNA polymerase subunit alpha [K03040; EC 2.7.7.6]
  BKK79_05315: DNA-directed RNA polymerase subunit omega [K03060; EC 2.7.7.6]
